626522.11 (emmamglass/ProbioticsAndWomensHealth): Amino sugar and nucleotide sugar metabolism
Organism: Alloprevotella tannerae ATCC 51259
11 reactions and 10 genes.
The model file names no subsystems; reactions are grouped by the subsystem or pathway that their identifiers have in BiGG, VMH, KEGG or MetaCyc, so a group may be only a fragment of its pathway.
The model names genes by KEGG entries, such as peo:AS203_02490. These are probably homologs, not this organism's own genes.

- UDP-MurNAc + NADP ⇌ UDP-N-acetylglucosamine enolpyruvate + NADPH + H+ in the cytosol. UDP-N-acetylmuramate:NADP+ oxidoreductase (EC 1.1.1.158, 1.3.1.98), encoded by peo:AS203_02490.
- NAD + UDP-MurNAc ⇌ NADH + H+ + UDP-N-acetylglucosamine enolpyruvate in the cytosol. UDP-N-acetylmuramate:NADP+ oxidoreductase (EC 1.1.1.158, 1.3.1.98), encoded by peo:AS203_02490.
- UDP-N-acetylglucosamine + Phosphoenolpyruvate → UDP-N-acetylglucosamine enolpyruvate + Phosphate in the cytosol. Phosphoenolpyruvate:Udp-N-Acetyl-D-Glucosamine 1-Carboxyvinyl-Transferase (EC 2.5.1.7), encoded by poc:NCTC13071_00801.
- UDP-L-Ara4O + L-Glutamate ⇌ UDP-L-Ara4N + 2-Oxoglutarate in the cytosol. rxn07474 (EC 2.6.1.87, 2.6.1.92), encoded by drs:DEHRE_13200.
- Chitobiose + H2O ⇌ 2 N-Acetyl-beta-D-glucosamine in the cytosol. chitobiose N-acetylglucosaminohydrolase (EC 3.2.1.52), encoded by pje:CRM71_02445 or pth:PTH_2281 or stv:V470_10735 or gdj:Gdia_1396.
- UDP-L-Ara4FN + H+ + Undecaprenylphosphate ⇌ Undecaprenyl phosphate alpha-L-Ara4FN + UDP in the cytosol. Udp-4-Deoxy-4-Formamido-L-Arabinose:Undecaprenyl-Phosphate 4-Deoxy-4-Formamido-L-Arabinosyltransferase (EC 2.4.2.-, 2.7.8.30), encoded by dao:Desac_2864.
- UDP-N-acetylglucosamine → UDP-2-acetamido-2,6-dideoxy-beta-L-arabino-4-hexulose + H2O in the cytosol. Udp-N-Acetylglucosamine Hydro-Lyase (Inverting; Udp-2-Acetamido-2,6-Dideoxy-Beta-L-Arabino-Hexos-4-Ulose-Forming) (EC 4.2.1.115), encoded by pod:PODO_25410.
- N-Acetyl-D-glucosamine + H2O ⇌ GLUM + Acetate in the cytosol. N-Acetyl-D-glucosamine amidohydrolase (EC 3.5.1.33), no gene assigned.
- GLUM + ATP ⇌ D-Glucosamine phosphate + ADP + H+ in the cytosol. Atp:D-Glucosamine 6-Phosphotransferase (EC 2.7.1.1, 2.7.1.8), encoded by pgi:PG_1100.
- N-Acetyl-D-glucosamine ⇌ N-Acetyl-D-mannosamine in the cytosol. N-Acetyl-D-Glucosamine 2-Epimerase (EC 2.7.1.59, 5.1.3.8), no gene assigned.
- UDP + N-Acetyl-D-mannosamine ⇌ UDP-N-acetyl-D-mannosamine + H2O in the cytosol. N-Acetyl-D-Mannosamine N-Acetylmannosaminohydrolase (EC 3.2.1.-, 5.1.3.14), no gene assigned.